Achromobacter xylosoxidans GCA_014353695.1 (cristalzucsd/Achromobacter_xylosoxidans): genome-scale metabolic model of Achromobacter xylosoxidans
File GCA_014353695.mat in the GitHub repository cristalzucsd/Achromobacter_xylosoxidans.

The model has 1982 reactions, 1711 metabolites and 973 genes. Metabolites by compartment: cytoplasm 976, periplasm 373, extracellular 362.
The model file names no subsystems; reactions are grouped by the subsystem or pathway that their identifiers have in BiGG, VMH, KEGG or MetaCyc, so a group may be only a fragment of its pathway.

Subsystems (reactions, genes):
- Exchange and demand reactions: 356, 0
- Transport, Inner Membrane: 224, 158
- Cofactor and Prosthetic Group Biosynthesis: 173, 131
- Glycerophospholipid metabolism: 157, 30
- Alternate Carbon Metabolism: 148, 122
- Nucleotide Salvage Pathway: 121, 51
- Cell Envelope Biosynthesis: 109, 52
- Transport, Outer Membrane Porin: 86, 26
- Inorganic Ion Transport and Metabolism: 52, 35
- Membrane Lipid Metabolism: 43, 32
- Lipopolysaccharide Biosynthesis / Recycling: 40, 31
- Transport: 40, 3
- Arginine and proline metabolism: 31, 28
- Murein Recycling: 31, 20
- Transport, Outer Membrane: 29, 10
- Oxidative Phosphorylation: 28, 66
- Purine and Pyrimidine Biosynthesis: 27, 21
- Tyrosine, Tryptophan, and Phenylalanine Metabolism: 22, 30
- Threonine and Lysine Metabolism: 18, 21
- Reactions with no subsystem: 18, 7
- Glycolysis / Gluconeogenesis: 16, 19
- Valine, leucine, and isoleucine metabolism: 16, 20
- Glycine and Serine Metabolism: 16, 22
- Methionine Metabolism: 16, 14
- Histidine metabolism: 14, 18
- Murein Biosynthesis: 14, 10
- Cysteine Metabolism: 13, 22
- Nitrogen metabolism: 12, 11
- Pentose phosphate pathway: 10, 10
- Citric Acid Cycle: 9, 22
- Pyruvate metabolism: 9, 12
- Alanine and Aspartate Metabolism: 9, 7
- Anaplerotic Reactions: 8, 11
- Folate Metabolism: 8, 17
- Metabolite Repair: 8, 2
- Glutamate metabolism: 6, 12
- Intracellular demand: 6, 0
- Methylglyoxal Metabolism: 5, 7
- Glyoxylate Metabolism: 5, 4
- Tyrosine metabolism: 4, 4
- Amino Acid Metabolism: 4, 0
- Valine, leucine and isoleucine degradation: 3, 6
- ROS Detoxification: 2, 3
- Alternate Carbon: 2, 1
- Biomass and maintenance functions: 2, 2
- Butanoate metabolism: 1, 2
- Nucleotides and nucleic acids: 1, 1
- Other Amino Acid Metabolism: 1, 4
- Selenoamino acid metabolism: 1, 1
- Cofactor and Prosthetic Group Metabolism: 1, 7
- Iron uptake and metabolism: 1, 1
- Benzoate degradation: 1, 7
- Glutathione metabolism: 1, 1
- Terpenoid backbone biosynthesis: 1, 1
- Glycine, serine and threonine metabolism: 1, 1
- Alternate Carbon and Nitrogen source, Amines and Polyamines Metabolism: 1, 1
- Sulfite metabolism: 1, 1

Biomass reaction E. coli biomass objective function (iML1515) - core - with 75.37 GAM estimate: 0.000714625 10-Formyltetrahydrofolate [cytoplasm] + 0.000714625 Pyridoxal 5'-phosphate [cytoplasm] + 0.000492846 Two disacharide linked murein units, tripeptide crosslinked tetrapeptide (A2pm->D-ala) (middle of chain) [periplasm] + 0.192098 L-Threonine [cytoplasm] + 0.000714625 Reduced glutathione [cytoplasm] + 0.000714625 Thiamine diphosphate [cytoplasm] + 0.000255337 Nickel [cytoplasm] + 0.000546247 Manganese [cytoplasm] + 2.24322e-05 Molybdopterin guanine dinucleotide [cytoplasm] + 0.000714625 Siroheme [cytoplasm] + 0.279582 L-Serine [cytoplasm] + 0.176177 CTP [cytoplasm] + 0.000894083 Acetyl-CoA [cytoplasm] + 0.237993 L-Arginine [cytoplasm] + 0.315858 L-Aspartate [cytoplasm] + 0.00109567 Two linked disacharide tripeptide murein units (uncrosslinked, middle of chain) [periplasm] + 0.000714625 5-Methyltetrahydrofolate [cytoplasm] + 0.00586762 Nicotinamide adenine dinucleotide [cytoplasm] + 0.00685773 Magnesium [cytoplasm] + 0.438244 L-Methionine [cytoplasm] + 0.010287 Ammonium [cytoplasm] + 0.000714625 Chorismate [cytoplasm] + 0.000269566 Zinc [cytoplasm] + 0.000714625 Ubiquinol-8 [cytoplasm] + 0.550902 L-Tyrosine [cytoplasm] + 0.0116256 L-Cysteine [cytoplasm] + 0.000714625 S-Adenosyl-L-methionine [cytoplasm] + 0.280834 L-Tryptophan [cytoplasm] + 0.111063 L-Lysine [cytoplasm] + 75.4606 ATP [cytoplasm] + 0.000714625 5,6,7,8-Tetrahydrofolate [cytoplasm] + 0.0197853 DTTP [cytoplasm] + 0.126409 Phosphatidylethanolamine (dihexadecanoyl, n-C16:0) [periplasm] + 0.0303372 Phosphatidylglycerol (dihexadecanoyl, n-C16:0) [periplasm] + 0.302691 Glycogen [cytoplasm] + 0.0417704 DCTP [cytoplasm] + 0.00842653 Cardiolipin (tetrahexadecanoyl, n-C16:0) [periplasm] + 0.000282021 Cardiolipin (tetraoctadec-11-enoyl, n-C18:1) [periplasm] + 0.00423127 Phosphatidylethanolamine (dioctadec-11-enoyl, n-C18:1) [periplasm] + 1.97629e-05 Co2+ [cytoplasm] + 0.0834495 UTP [cytoplasm] + 0.154303 Potassium [cytoplasm] + 0.00530832 Fe2+ [cytoplasm] + 0.0197611 DATP [cytoplasm] + 0.00143246 Nicotinamide adenine dinucleotide phosphate [cytoplasm] + 0.169985 L-Glutamate [cytoplasm] + 0.385286 L-Isoleucine [cytoplasm] + 0.000714625 Heme O [cytoplasm] + 0.00438347 Two linked disacharide tetrapeptide murein units (uncrosslinked, middle of chain) [periplasm] + 0.0839953 L-Glutamine [cytoplasm] + 0.00101551 Phosphatidylglycerol (dioctadec-11-enoyl, n-C18:1) [periplasm] + 0.00617235 Iron (Fe3+) [cytoplasm] + 2.24322e-05 Molybdopterin cytosine dinucleotide [cytoplasm] + 0.166992 L-Alanine [cytoplasm] + 0.537977 L-Phenylalanine [cytoplasm] + 0.000714625 5,10-Methylenetetrahydrofolate [cytoplasm] + 0.000560476 Copper [cytoplasm] + 0.000176253 Undecaprenyl diphosphate [cytoplasm] + 0.0152015 KDO(2)-lipid IV(A) [extracellular] + 70.457 H2O [cytoplasm] + 0.00411464 Calcium [cytoplasm] + 0.0813022 Glycine [cytoplasm] + 9.93425e-05 Malonyl CoA [cytoplasm] + 0.00443805 Two disacharide linked murein units, tetrapeptide corsslinked tetrapeptide (A2pm->D-ala) (middle of chain) [periplasm] + 0.00411464 Chloride [cytoplasm] + 0.00802618 Phosphatidylethanolamine (dihexadec-9enoyl, n-C16:1) [periplasm] + 0.00822014 L-Histidine [cytoplasm] + 2.05534e-05 [2Fe-2S] iron-sulfur cluster [cytoplasm] + 0.000714625 Riboflavin [cytoplasm] + 0.00192628 Phosphatidylglycerol (dihexadec-9-enoyl, n-C16:1) [periplasm] + 0.00342926 Sulfate [cytoplasm] + 0.106617 Putrescine [cytoplasm] + 0.17603 GTP [cytoplasm] + 6.4092e-06 Biotin [cytoplasm] + 0.000714625 Protoheme [cytoplasm] + 0.00107354 Nicotinamide adenine dinucleotide phosphate - reduced [cytoplasm] + 0.241178 L-Valine [cytoplasm] + 0.319096 L-Proline [cytoplasm] + 5.53361e-06 Molybdate [cytoplasm] + 0.000205534 [4Fe-4S] iron-sulfur cluster [cytoplasm] + 0.000144207 Nicotinamide adenine dinucleotide - reduced [cytoplasm] + 0.00184585 Coenzyme A [cytoplasm] + 0.192098 L-Asparagine [cytoplasm] + 0.315858 L-Leucine [cytoplasm] + 0.00054824 Three disacharide linked murein units (tetrapeptide crosslinked tetrapeptide (A2pm->D-ala) & tetrapeptide corsslinked tetrapeptide (A2pm->D-ala)) (middle of chain) [periplasm] + 0.0417354 DGTP [cytoplasm] + 0.000714625 Flavin adenine dinucleotide oxidized [cytoplasm] + 0.000314051 Succinyl-CoA [cytoplasm] + 0.000535079 Cardiolipin (tetrahexadec-9-enoyl, n-C16:1) [periplasm] => 75.3772 H+ [cytoplasm] + 75.3772 ADP [cytoplasm] + 75.3741 Phosphate [cytoplasm] + 0.642056 Diphosphate [cytoplasm]

Biomass reaction E. coli biomass objective function (iML1515) - WT - with 75.37 GAM estimate: 0.000223 10-Formyltetrahydrofolate [cytoplasm] + 0.000223 Pyridoxal 5'-phosphate [cytoplasm] + 0.000605 Two disacharide linked murein units, tripeptide crosslinked tetrapeptide (A2pm->D-ala) (middle of chain) [periplasm] + 0.246506 L-Threonine [cytoplasm] + 0.000223 Adenosylcobalamin [cytoplasm] + 0.000223 Reduced glutathione [cytoplasm] + 0.000223 Thiamine diphosphate [cytoplasm] + 0.000307 Nickel [cytoplasm] + 0.000658 Manganese [cytoplasm] + 7e-06 Molybdopterin guanine dinucleotide [cytoplasm] + 0.000223 Siroheme [cytoplasm] + 0.209684 L-Serine [cytoplasm] + 0.129799 CTP [cytoplasm] + 0.000279 Acetyl-CoA [cytoplasm] + 0.28742 L-Arginine [cytoplasm] + 0.234232 L-Aspartate [cytoplasm] + 0.001345 Two linked disacharide tripeptide murein units (uncrosslinked, middle of chain) [periplasm] + 0.000223 5-Methyltetrahydrofolate [cytoplasm] + 0.001787 Nicotinamide adenine dinucleotide [cytoplasm] + 0.008253 Magnesium [cytoplasm] + 0.149336 L-Methionine [cytoplasm] + 0.012379 Ammonium [cytoplasm] + 0.000223 Chorismate [cytoplasm] + 0.000324 Zinc [cytoplasm] + 0.000223 Ubiquinol-8 [cytoplasm] + 0.133993 L-Tyrosine [cytoplasm] + 0.088988 L-Cysteine [cytoplasm] + 0.000223 S-Adenosyl-L-methionine [cytoplasm] + 0.055234 L-Tryptophan [cytoplasm] + 0.333448 L-Lysine [cytoplasm] + 75.5522 ATP [cytoplasm] + 0.000223 5,6,7,8-Tetrahydrofolate [cytoplasm] + 0.024805 DTTP [cytoplasm] + 0.044164 Phosphatidylethanolamine (dihexadecanoyl, n-C16:0) [periplasm] + 0.010599 Phosphatidylglycerol (dihexadecanoyl, n-C16:0) [periplasm] + 0.154187 Glycogen [cytoplasm] + 0.025612 DCTP [cytoplasm] + 0.002944 Cardiolipin (tetrahexadecanoyl, n-C16:0) [periplasm] + 0.00118 Cardiolipin (tetraoctadec-11-enoyl, n-C18:1) [periplasm] + 0.008151 Core oligosaccharide lipid A [extracellular] + 0.017704 Phosphatidylethanolamine (dioctadec-11-enoyl, n-C18:1) [periplasm] + 2.4e-05 Co2+ [cytoplasm] + 0.140101 UTP [cytoplasm] + 0.18569 Potassium [cytoplasm] + 0.006388 Fe2+ [cytoplasm] + 0.024805 DATP [cytoplasm] + 0.000112 Nicotinamide adenine dinucleotide phosphate [cytoplasm] + 0.255712 L-Glutamate [cytoplasm] + 0.006744 Spermidine [cytoplasm] + 0.282306 L-Isoleucine [cytoplasm] + 0.000223 Heme O [cytoplasm] + 0.005381 Two linked disacharide tetrapeptide murein units (uncrosslinked, middle of chain) [periplasm] + 0.255712 L-Glutamine [cytoplasm] + 0.004249 Phosphatidylglycerol (dioctadec-11-enoyl, n-C18:1) [periplasm] + 0.007428 Iron (Fe3+) [cytoplasm] + 7e-06 Molybdopterin cytosine dinucleotide [cytoplasm] + 0.499149 L-Alanine [cytoplasm] + 0.180021 L-Phenylalanine [cytoplasm] + 0.000223 5,10-Methylenetetrahydrofolate [cytoplasm] + 0.000223 2-Demethylmenaquinol 8 [cytoplasm] + 0.000674 Copper [cytoplasm] + 3e-06 Lipoate (protein bound) [cytoplasm] + 5.5e-05 Undecaprenyl diphosphate [cytoplasm] + 70.0288 H2O [cytoplasm] + 0.004952 Calcium [cytoplasm] + 0.595297 Glycine [cytoplasm] + 3.1e-05 Malonyl CoA [cytoplasm] + 0.005448 Two disacharide linked murein units, tetrapeptide corsslinked tetrapeptide (A2pm->D-ala) (middle of chain) [periplasm] + 0.000223 Menaquinol 8 [cytoplasm] + 0.004952 Chloride [cytoplasm] + 0.03435 Phosphatidylethanolamine (dihexadec-9enoyl, n-C16:1) [periplasm] + 0.092056 L-Histidine [cytoplasm] + 2.5e-05 [2Fe-2S] iron-sulfur cluster [cytoplasm] + 0.000223 Riboflavin [cytoplasm] + 0.008244 Phosphatidylglycerol (dihexadec-9-enoyl, n-C16:1) [periplasm] + 0.004126 Sulfate [cytoplasm] + 0.03327 Putrescine [cytoplasm] + 0.209121 GTP [cytoplasm] + 2e-06 Biotin [cytoplasm] + 0.000223 Protoheme [cytoplasm] + 0.000335 Nicotinamide adenine dinucleotide phosphate - reduced [cytoplasm] + 0.411184 L-Valine [cytoplasm] + 0.214798 L-Proline [cytoplasm] + 7e-06 Molybdate [cytoplasm] + 0.000248 [4Fe-4S] iron-sulfur cluster [cytoplasm] + 4.5e-05 Nicotinamide adenine dinucleotide - reduced [cytoplasm] + 0.000168 Coenzyme A [cytoplasm] + 0.234232 L-Asparagine [cytoplasm] + 0.437778 L-Leucine [cytoplasm] + 0.000223 Enterochelin [cytoplasm] + 0.000673 Three disacharide linked murein units (tetrapeptide crosslinked tetrapeptide (A2pm->D-ala) & tetrapeptide corsslinked tetrapeptide (A2pm->D-ala)) (middle of chain) [periplasm] + 0.025612 DGTP [cytoplasm] + 0.000223 Flavin adenine dinucleotide oxidized [cytoplasm] + 9.8e-05 Succinyl-CoA [cytoplasm] + 0.00229 Cardiolipin (tetrahexadec-9-enoyl, n-C16:1) [periplasm] => 75.3772 H+ [cytoplasm] + 75.3772 ADP [cytoplasm] + 75.3732 Phosphate [cytoplasm] + 0.749831 Diphosphate [cytoplasm]